AGORA2 Coprococcus nov ERR1203948: Pyrimidine catabolism
Organism: Coprococcus nov ERR1203948
6 reactions and 6 genes.

1. Cytidine Deaminase, EC 3.5.4.5
   Cytidine + H2O + H+ => Ammonium + Uridine  (cytosol)
   Genes: ERR1203948.contigs.RAST.CDS.2916

2. Pyrimidine-Nucleoside Phosphorylase (Uracil), EC 2.4.2.2, 2.4.2.3
   phosphate + Uridine <=> alpha-D-Ribose 1-phosphate + uracil  (cytosol)
   Genes: ERR1203948.contigs.RAST.CDS.650 or ERR1203948.contigs.RAST.CDS.2914

3. DCMP Deaminase, EC 3.5.4.12
   dCMP + H2O + H+ <=> dUMP + Ammonium  (cytosol)
   Genes: ERR1203948.contigs.RAST.CDS.1815

4. Deoxycytidine Deaminase, EC 3.5.4.5
   Deoxycytidine + H2O + H+ => Deoxyuridine + Ammonium  (cytosol)
   Genes: ERR1203948.contigs.RAST.CDS.2916

5. DUTP Diphosphatase, EC 3.6.1.-, 3.6.1.23, 3.6.1.9
   dUTP + H2O => dUMP + H+ + Diphosphate  (cytosol)
   Genes: ERR1203948.contigs.RAST.CDS.2692

6. P1,P4-Bis(5-nucleosyl)-tetraphosphate nucleotidohydrolase, EC 3.6.1.17
   H2O + P1,P4-Bis(5-uridyl) tetraphosphate; UppppU <=> 2 H+ + UMP + UTP  (cytosol)
   Genes: ERR1203948.contigs.RAST.CDS.1783

Genes: ERR1203948.contigs.RAST.CDS.2916, ERR1203948.contigs.RAST.CDS.1815, ERR1203948.contigs.RAST.CDS.2692, ERR1203948.contigs.RAST.CDS.650, ERR1203948.contigs.RAST.CDS.2914, ERR1203948.contigs.RAST.CDS.1783